Carnobacterium_maltaromaticum_S42_bc37_testmultiplegenomes (TheMEMOLab/SalmonMicrobialGenomeAtlas_SMGA): Squalene and cholesterol synthesis
Organism: Carnobacterium maltaromaticum
5 reactions and 8 genes.

1. Hydroxymethylglutaryl CoA synthase, EC 2.3.3.10
   CoA + H+ + Hydroxymethylglutaryl-CoA <-> Acetoacetyl-CoA + Acetyl-CoA + H2O  (cytosol)
   Genes: Carnobacterium_maltaromaticum_S42_bc37__testmultiplegenomes.RAST.CDS.3687

2. Mevalonate Kinase (ATP) Cytosol
   ATP + (R)-mevalonate -> (R)-5-phosphonatomevalonate(3-) + ADP + H+  (cytosol)
   Genes: Carnobacterium_maltaromaticum_S42_bc37__testmultiplegenomes.RAST.CDS.3318 or Carnobacterium_maltaromaticum_S42_bc37__testmultiplegenomes.RAST.CDS.3319

3. Phosphomevalonate Kinase, Cytosol
   (R)-5-phosphonatomevalonate(3-) + ATP -> (R)-5-Diphosphomevalonate + ADP  (cytosol)
   Genes: Carnobacterium_maltaromaticum_S42_bc37__testmultiplegenomes.RAST.CDS.3322

4. Diphosphomevalonate Decarboxylase, Cytosol
   (R)-5-Diphosphomevalonate + ATP -> ADP + CO2 + Isopentenyl diphosphate + phosphate  (cytosol)
   Genes: Carnobacterium_maltaromaticum_S42_bc37__testmultiplegenomes.RAST.CDS.3321 or Carnobacterium_maltaromaticum_S42_bc37__testmultiplegenomes.RAST.CDS.3320

5. Isopentenyl-Diphosphate D-Isomerase, EC 5.3.3.2
   Isopentenyl diphosphate <-> Dimethylallyl diphosphate  (cytosol)
   Genes: Carnobacterium_maltaromaticum_S42_bc37__testmultiplegenomes.RAST.CDS.3323 or Carnobacterium_maltaromaticum_S42_bc37__testmultiplegenomes.RAST.CDS.3324